Starch and sucrose metabolism in Lactiplantibacillus plantarum
Subsystem of Lactobacillus plantarum strain RI-190 (Tjmoutinho/Lactobacillus), a genome-scale metabolic model of Lactiplantibacillus plantarum. It holds 8 reactions and 15 genes.
The model file names no subsystems; reactions are grouped by the subsystem or pathway that their identifiers have in BiGG, VMH, KEGG or MetaCyc, so a group may be only a fragment of its pathway.

reaction | equation | compartment | EC | gene rule | PMID
ATP:alpha-D-glucose-1-phosphate adenylyltransferase | ATP + Glucose-1-phosphate <-> PPi + ADPglucose | cytosol | 2.7.7.27 | 1590_._361_._peg_._262 and 1590_._361_._peg_._263 | -
alpha,alpha-Trehalose:orthophosphate beta-D-glucosyltransferase | Phosphate + TRHL <-> D-Glucose + beta-D-Glucose 1-phosphate | cytosol | 2.4.1.64 | (1590_._361_._peg_._1112 or 1590_._361_._peg_._2521 or 1590_._361_._peg_._739) and 1590_._361_._peg_._2521 | -
Maltose:phosphate 1-beta-D-glucosyltransferase | Phosphate + Maltose <-> D-Glucose + beta-D-Glucose 1-phosphate | cytosol | 2.4.1.8 | (1590_._361_._peg_._1112 or 1590_._361_._peg_._2521 or 1590_._361_._peg_._739) and 1590_._361_._peg_._2521 | -
alpha,alpha-Trehalose-6-phosphate phosphoglucohydrolase | H2O + Trehalose 6-phosphate <-> D-Glucose + D-glucose-6-phosphate | cytosol | 3.2.1.122, 3.2.1.93 | 1590_._361_._peg_._1415 or 1590_._361_._peg_._2340 | -
Maltodextrin glucosidase (maltotriose) | H2O + Amylotriose <-> D-Glucose + Maltose | cytosol | 2.4.1.8, 3.2.1.20 | 1590_._361_._peg_._1354 or 1590_._361_._peg_._730 or 1590_._361_._peg_._746 | -
maltose glucohydrolase | H2O + Maltose -> 2 D-Glucose | cytosol | 3.2.1.20 | (1590_._361_._peg_._1354 or 1590_._361_._peg_._730 or 1590_._361_._peg_._746) or 1590_._361_._peg_._2485 or 1590_._361_._peg_._749 | -
beta-D-Glucose 1-phosphate 1,6-phosphomutase | beta-D-Glucose 1-phosphate <-> beta-D-Glucose 6-phosphate | cytosol | 5.4.2.6 | (1590_._361_._peg_._2273 or 1590_._361_._peg_._256) or (1590_._361_._peg_._2273 or 1590_._361_._peg_._256) | -
3-phospho-D-glyceroyl-phosphate:alpha-D-glucose-1-phosphate 6-phosphotransferase | H+ + Glucose-1-phosphate + 1,3-Bisphospho-D-glycerate <-> 3-Phosphoglycerate + alpha-D-glucose-1,6-biphosphate | cytosol | 2.7.1.106 | 1590_._361_._peg_._416 | -